iEhel (maureencarey/paradigm): Methylglyoxal Metabolism
Organism: an organism or community that the file does not name
3 reactions.
The model file names no subsystems; reactions are grouped by the subsystem or pathway that their identifiers have in BiGG, VMH, KEGG or MetaCyc, so a group may be only a fragment of its pathway.

1. L-Lactaldehyde:NADP+ 1-oxidoreductase (LALDO3), EC 1.2.1.49, 1.1.1.283
   H+ + Methylglyoxal + Nicotinamide adenine dinucleotide phosphate - reduced → L-Lactaldehyde + Nicotinamide adenine dinucleotide phosphate  (cytoplasm)

2. Hydroxyacylglutathione hydrolase (GLYOX), EC 3.1.2.6
   H2O + (R)-S-Lactoylglutathione → Reduced glutathione + H+ + D-Lactate  (cytoplasm)

3. Aldose reductase (methylglyoxal) (ALR2), EC 1.1.1.-
   H+ + Methylglyoxal + Nicotinamide adenine dinucleotide phosphate - reduced → Acetol cytosol + Nicotinamide adenine dinucleotide phosphate  (cytoplasm)